Metabolic pathways - Pseudoalteromonas tetraodonis (part 5 of 8)
KEGG pathway ptd01100
Organism: Pseudoalteromonas tetraodonis (Prokaryotes > Bacteria > other Gammaproteobacteria > Pseudoalteromonas)
The steps and any description are KEGG's general ones. This genome's genes are matched to them by orthology.

## Tyrosine degradation, tyrosine => homogentisate (module M00044, partly present)
(1) L-Tyrosine <=> 3-(4-Hydroxyphenyl)pyruvate. L-Tyrosine + 2-Oxoglutarate <=> 3-(4-Hydroxyphenyl)pyruvate + L-Glutamate (R00734, EC 2.6.1.1, 2.6.1.9). Catalysed by aspartate aminotransferase: aspC (PTET_a1163); histidinol-phosphate aminotransferase: hisC.
(2) 3-(4-Hydroxyphenyl)pyruvate <=> Homogentisate. 3-(4-Hydroxyphenyl)pyruvate + Oxygen <=> Homogentisate + CO2 (R02521, EC 1.13.11.27). Catalysed by 4-hydroxyphenylpyruvate dioxygenase: hppD (PTET_a1099).
(3) Homogentisate <=> 4-Maleylacetoacetate. Homogentisate + Oxygen <=> 4-Maleylacetoacetate (R02519, EC 1.13.11.5). Catalysed by homogentisate 1,2-dioxygenase: hmgA (PTET_b0508).
(4) 4-Maleylacetoacetate <=> 4-Fumarylacetoacetate (R03181, EC 5.2.1.2). Catalysed by maleylacetoacetate isomerase: nagL (PTET_b0507).
(5) 4-Fumarylacetoacetate <=> Acetoacetate + Fumarate. Acetoacetate + Fumarate <=> 4-Fumarylacetoacetate + H2O (R01364, EC 3.7.1.2). Catalysed by fumarylacetoacetase: fahA (PTET_a1098).

## Pantothenate biosynthesis, valine/L-aspartate => pantothenate (module M00119, partly present)
(1) L-Valine <=> 3-Methyl-2-oxobutanoic acid. Reaction R01214 (ilvE), as in step 5 of module M00019.
(2) 3-Methyl-2-oxobutanoic acid <=> 2-Dehydropantoate. 5,10-Methylenetetrahydrofolate + 3-Methyl-2-oxobutanoic acid + H2O <=> Tetrahydrofolate + 2-Dehydropantoate (R01226, EC 2.1.2.11). Catalysed by 3-methyl-2-oxobutanoate hydroxymethyltransferase: panB (PTET_a2801).
(3) 2-Dehydropantoate <=> (R)-Pantoate. (R)-Pantoate + NADP+ <=> 2-Dehydropantoate + NADPH + H+ (R02472, EC 1.1.1.169). Catalysed by 2-dehydropantoate 2-reductase: panE (PTET_a0908).
(4) New starting compound: L-Aspartate <=> beta-Alanine. L-Aspartate <=> beta-Alanine + CO2 (R00489, EC 4.1.1.11). Catalysed by aspartate 1-decarboxylase: gadB (PTET_a0892).
(5) (R)-Pantoate + beta-Alanine <=> Pantothenate. ATP + (R)-Pantoate + beta-Alanine <=> AMP + Diphosphate + Pantothenate (R02473, EC 6.3.2.1). Catalysed by pantoate--beta-alanine ligase: panC (PTET_a2802).

## Pyrimidine deoxyribonucleotide biosynthesis, UDP => dTTP (module M00938, partly present)
(1) UDP <=> dUDP. Reaction R02018 (nrdA, nrdB), as in step 7 of module M00053.
(2) dUDP <=> dUTP. Reaction R02331 (ndk), as in step 8 of module M00053.
(3) dUTP <=> dUMP. Reaction R02100. No gene is listed for this step.
(4) dUMP <=> dTMP. dUMP + 5,10-Methylenetetrahydrofolate <=> Dihydrofolate + dTMP (R02101, EC 2.1.1.45). Catalysed by thymidylate synthase: thyA (PTET_a2622).
(5) dTMP <=> dTDP. ATP + dTMP <=> ADP + dTDP (R02094, EC 2.7.4.9). Catalysed by dTMP kinase: tmk (PTET_a1449).
(6) dTDP <=> dTTP. ATP + dTDP <=> ADP + dTTP (R02093, EC 2.7.4.6). Catalysed by nucleoside-diphosphate kinase: ndk.

## ADP-LDmanHep biosynthesis, sedoheptulose-7P => ADP-LDmanHep (module M00064, partly present)
(1) Sedoheptulose 7-phosphate <=> D-glycero-beta-D-manno-Heptose 7-phosphate (R05645, EC 5.3.1.28). Catalysed by D-sedoheptulose 7-phosphate isomerase: gmhA (PTET_a0860).
(2) D-glycero-beta-D-manno-Heptose 7-phosphate <=> D-glycero-beta-D-manno-Heptose 1,7-bisphosphate. ATP + D-glycero-beta-D-manno-Heptose 7-phosphate <=> ADP + D-glycero-beta-D-manno-Heptose 1,7-bisphosphate (R05646, EC 2.7.1.167). Catalysed by D-beta-D-heptose 7-phosphate kinase / D-beta-D-heptose 1-phosphate adenosyltransferase: gmhC (PTET_a0861).
(3) D-glycero-beta-D-manno-Heptose 1,7-bisphosphate <=> D-glycero-beta-D-manno-Heptose 1-phosphate. D-glycero-beta-D-manno-Heptose 1,7-bisphosphate + H2O <=> D-glycero-beta-D-manno-Heptose 1-phosphate + Orthophosphate (R05647, EC 3.1.3.82). Catalysed by D-glycero-D-manno-heptose 1,7-bisphosphate phosphatase: gmhB (PTET_a0867).
(4) D-glycero-beta-D-manno-Heptose 1-phosphate <=> ADP-D-glycero-beta-D-manno-heptose. ATP + D-glycero-beta-D-manno-Heptose 1-phosphate <=> Diphosphate + ADP-D-glycero-beta-D-manno-heptose (R05644, EC 2.7.7.70). Catalysed by D-beta-D-heptose 7-phosphate kinase / D-beta-D-heptose 1-phosphate adenosyltransferase: gmhC.
(5) ADP-D-glycero-beta-D-manno-heptose <=> ADP-L-glycero-beta-D-manno-heptose. Reaction R05176. No gene is listed for this step.

## Arginine succinyltransferase pathway, arginine => glutamate (module M00879, partly present)
(1) L-Arginine <=> N2-Succinyl-L-arginine. Succinyl-CoA + L-Arginine <=> CoA + N2-Succinyl-L-arginine (R00832, EC 2.3.1.109). Catalysed by arginine N-succinyltransferase: astA (PTET_a0223), astA (PTET_b0624).
(2) N2-Succinyl-L-arginine <=> N2-Succinyl-L-ornithine. N2-Succinyl-L-arginine + 2 H2O <=> N2-Succinyl-L-ornithine + CO2 + 2 Ammonia (R04189, EC 3.5.3.23). Catalysed by succinylarginine dihydrolase: astB (PTET_b0257).
(3) N2-Succinyl-L-ornithine <=> N-Succinyl-L-glutamate 5-semialdehyde. Reaction R04217. No gene is listed for this step.
(4) N-Succinyl-L-glutamate 5-semialdehyde <=> N-Succinyl-L-glutamate. N-Succinyl-L-glutamate 5-semialdehyde + NAD+ + H2O <=> N-Succinyl-L-glutamate + NADH + H+ (R05049, EC 1.2.1.71). Catalysed by succinylglutamic semialdehyde dehydrogenase: astD (PTET_a0224), astD (PTET_b0623).
(5) N-Succinyl-L-glutamate <=> L-Glutamate. N-Succinyl-L-glutamate + H2O <=> L-Glutamate + Succinate (R00411, EC 3.5.1.96). Catalysed by succinylglutamate desuccinylase: astE (PTET_a1857).

## Adenine ribonucleotide degradation, AMP => Urate (module M00958, partly present)
(1) AMP <=> IMP. Reaction R00181. No gene is listed for this step.
(2) IMP <=> Inosine. IMP + H2O <=> Inosine + Orthophosphate (R01126, EC 3.1.3.5). Catalysed by 5'/3'-nucleotidase: surE (PTET_a2683); 5'-nucleotidase / UDP-sugar diphosphatase: ushA (PTET_b0518).
(3) From the substrate of step 1: AMP <=> Adenosine. AMP + H2O <=> Adenosine + Orthophosphate (R00183, EC 3.1.3.5). Catalysed by 5'/3'-nucleotidase: surE; 5'-nucleotidase / UDP-sugar diphosphatase: ushA.
(4) Adenosine <=> Inosine. Adenosine + H2O <=> Inosine + Ammonia (R01560, EC 3.5.4.4). Catalysed by adenosine deaminase: add (PTET_a0113); purine-nucleoside/S-methyl-5'-thioadenosine phosphorylase / adenosine deaminase: yfiH.
(5) Inosine <=> Hypoxanthine. Inosine + Orthophosphate <=> Hypoxanthine + alpha-D-Ribose 1-phosphate (R01863, EC 2.4.2.1). Catalysed by purine-nucleoside phosphorylase: deoD (PTET_b0110); purine-nucleoside/S-methyl-5'-thioadenosine phosphorylase / adenosine deaminase: yfiH; purine/pyrimidine-nucleoside phosphorylase: PTET_a2700.
(6) Hypoxanthine <=> Xanthine. Reaction R01768 or R01769. No gene is listed for this step.
(7) Xanthine <=> Urate. Reaction R02103 or R02107. No gene is listed for this step.

## Phenylalanine biosynthesis, chorismate => phenylpyruvate => phenylalanine (module M00024, partly present)
(1) Chorismate <=> Prephenate (R01715, EC 5.4.99.5). Catalysed by chorismate mutase / prephenate dehydratase: pheA (PTET_a1157); chorismate mutase / prephenate dehydrogenase: tyrA (PTET_a1155).
(2) Prephenate <=> Phenylpyruvate. Prephenate <=> Phenylpyruvate + H2O + CO2 (R01373, EC 4.2.1.51). Catalysed by chorismate mutase / prephenate dehydratase: pheA.
(3) Phenylpyruvate <=> L-Phenylalanine. L-Phenylalanine + 2-Oxoglutarate <=> Phenylpyruvate + L-Glutamate (R00694, EC 2.6.1.1, 2.6.1.9). Catalysed by aspartate aminotransferase: aspC; histidinol-phosphate aminotransferase: hisC.

## C1-unit interconversion, prokaryotes (module M00140, partly present)
(1) Tetrahydrofolate <=> 5,10-Methylenetetrahydrofolate. Reaction R00945 (glyA), as in step 1 of module M00346.
(2) 5,10-Methylenetetrahydrofolate <=> 5,10-Methenyltetrahydrofolate. 5,10-Methylenetetrahydrofolate + NADP+ <=> 5,10-Methenyltetrahydrofolate + NADPH (R01220, EC 1.5.1.5). Catalysed by methylenetetrahydrofolate dehydrogenase (NADP+) / methenyltetrahydrofolate cyclohydrolase: folD (PTET_a2408).
(3) 5,10-Methenyltetrahydrofolate <=> 10-Formyltetrahydrofolate. 5,10-Methenyltetrahydrofolate + H2O <=> 10-Formyltetrahydrofolate + H+ (R01655, EC 3.5.4.9). Catalysed by methylenetetrahydrofolate dehydrogenase (NADP+) / methenyltetrahydrofolate cyclohydrolase: folD.
(4) 10-Formyltetrahydrofolate <=> Tetrahydrofolate. Reaction R00943. No gene is listed for this step.

## Isoleucine biosynthesis, pyruvate => 2-oxobutanoate (module M00535, partly present)
(1) Pyruvate <=> (R)-2-Methylmalate. Reaction R07399. No gene is listed for this step.
(2) (R)-2-Methylmalate <=> 2-Methylmaleate. (R)-2-Methylmalate <=> 2-Methylmaleate + H2O (R03896, EC 4.2.1.35). Catalysed by 3-isopropylmalate/(R)-2-methylmalate dehydratase large subunit: leuC; 3-isopropylmalate/(R)-2-methylmalate dehydratase small subunit: leuD.
(3) 2-Methylmaleate <=> D-erythro-3-Methylmalate. 2-Methylmaleate + H2O <=> D-erythro-3-Methylmalate (R03898, EC 4.2.1.35). Catalysed by 3-isopropylmalate/(R)-2-methylmalate dehydratase large subunit: leuC; 3-isopropylmalate/(R)-2-methylmalate dehydratase small subunit: leuD.
(4) D-erythro-3-Methylmalate <=> 2-Oxobutanoate. 2-Oxobutanoate + CO2 + NADH + H+ <=> D-erythro-3-Methylmalate + NAD+ (R00994, EC 1.1.1.85). Catalysed by 3-isopropylmalate dehydrogenase: leuB.

## Thiamine salvage pathway, HMP/HET => TMP (module M00899, partly present)
(1) 5-(2-Hydroxyethyl)-4-methylthiazole <=> 4-Methyl-5-(2-phosphooxyethyl)thiazole. Reaction R04448. No gene is listed for this step.
(2) New starting compound: 4-Amino-5-hydroxymethyl-2-methylpyrimidine <=> 4-Amino-2-methyl-5-(phosphooxymethyl)pyrimidine. ATP + 4-Amino-5-hydroxymethyl-2-methylpyrimidine <=> ADP + 4-Amino-2-methyl-5-(phosphooxymethyl)pyrimidine (R03471, EC 2.7.1.49). Catalysed by hydroxymethylpyrimidine kinase / phosphomethylpyrimidine kinase / thiamine-phosphate diphosphorylase: thiDE.
(3) 4-Amino-2-methyl-5-(phosphooxymethyl)pyrimidine <=> 4-Amino-5-hydroxymethyl-2-methylpyrimidine diphosphate. Reaction R04509 (thiDE), as in step 7 of module M00895.
(4) 4-Amino-5-hydroxymethyl-2-methylpyrimidine diphosphate + 4-Methyl-5-(2-phosphooxyethyl)thiazole <=> Thiamin monophosphate. 4-Amino-5-hydroxymethyl-2-methylpyrimidine diphosphate + 4-Methyl-5-(2-phosphooxyethyl)thiazole <=> Diphosphate + Thiamin monophosphate (R03223, EC 2.5.1.3). Catalysed by hydroxymethylpyrimidine kinase / phosphomethylpyrimidine kinase / thiamine-phosphate diphosphorylase: thiDE.

## GDP-D-Rha4N biosynthesis, Fru-6P => GDP-D-Rha4N (module M01006, partly present)
(1) D-Fructose 6-phosphate <=> D-Mannose 6-phosphate. Reaction R00772. No gene is listed for this step.
(2) D-Mannose 6-phosphate <=> D-Mannose 1-phosphate (R01818, EC 5.4.2.8). Catalysed by phosphomannomutase: manB (PTET_a0493).
(3) D-Mannose 1-phosphate <=> GDP-mannose. GTP + D-Mannose 1-phosphate <=> Diphosphate + GDP-mannose (R00885, EC 2.7.7.13). Catalysed by mannose-1-phosphate guanylyltransferase: manC (PTET_a0492).
(4) GDP-mannose <=> GDP-4-dehydro-6-deoxy-D-mannose. Reaction R00888 (gmd), as in step 1 of module M01017.
(5) GDP-4-dehydro-6-deoxy-D-mannose <=> GDP-4-amino-4,6-dideoxy-alpha-D-mannose. Reaction R10460. No gene is listed for this step.

## C10-C20 isoprenoid biosynthesis, bacteria (module M00364, partly present)
(1) Dimethylallyl diphosphate + Isopentenyl diphosphate <=> Geranyl diphosphate. Dimethylallyl diphosphate + Isopentenyl diphosphate <=> Diphosphate + Geranyl diphosphate (R01658, EC 2.5.1.1). Catalysed by farnesyl diphosphate synthase: ispA (PTET_a0769).
(2) Geranyl diphosphate + Isopentenyl diphosphate <=> trans,trans-Farnesyl diphosphate. Geranyl diphosphate + Isopentenyl diphosphate <=> Diphosphate + trans,trans-Farnesyl diphosphate (R02003, EC 2.5.1.10). Catalysed by farnesyl diphosphate synthase: ispA.
(3) trans,trans-Farnesyl diphosphate + Isopentenyl diphosphate <=> Geranylgeranyl diphosphate. Reaction R02061. No gene is listed for this step.

## Acylglycerol degradation (module M00098, partly present)
(1) Triacylglycerol <=> 1,2-Diacyl-sn-glycerol. Triacylglycerol + H2O <=> 1,2-Diacyl-sn-glycerol + Fatty acid (R02250, EC 3.1.1.3). Catalysed by triacylglycerol lipase: PTET_a0994, PTET_b0308.
(2) 1,2-Diacyl-sn-glycerol <=> 1-Acylglycerol. 1,2-Diacyl-sn-glycerol + H2O <=> 1-Acylglycerol + Fatty acid (R02687, EC 3.1.1.3). Catalysed by triacylglycerol lipase: PTET_a0994, PTET_b0308.
(3) 1-Acylglycerol <=> Glycerol. Reaction R01351. No gene is listed for this step.

## Glycogen degradation, glycogen => glucose-6P (module M00855, partly present)
(1) Starch <=> D-Glucose 1-phosphate. Starch + Orthophosphate <=> Amylose + D-Glucose 1-phosphate (R02111, EC 2.4.1.1). Catalysed by glycogen phosphorylase: glgP (PTET_b0637); 4-alpha-glucanotransferase: malQ (PTET_b0634).
(2) D-Glucose 1-phosphate <=> D-Glucose 6-phosphate (R08639, EC 5.4.2.2). Catalysed by phosphoglucomutase: pgm (PTET_a1858).

## Guanine ribonucleotide degradation, GMP => Urate (module M00959, partly present)
(1) GMP <=> Guanosine. GMP + H2O <=> Guanosine + Orthophosphate (R01227, EC 3.1.3.5). Catalysed by 5'/3'-nucleotidase: surE; 5'-nucleotidase / UDP-sugar diphosphatase: ushA.
(2) Guanosine <=> Guanine. Guanosine + Orthophosphate <=> Guanine + alpha-D-Ribose 1-phosphate (R02147, EC 2.4.2.1). Catalysed by purine-nucleoside phosphorylase: deoD; purine-nucleoside/S-methyl-5'-thioadenosine phosphorylase / adenosine deaminase: yfiH; purine/pyrimidine-nucleoside phosphorylase: PTET_a2700.
(3) Guanine <=> Xanthine. Reaction R01676. No gene is listed for this step.
(4) Xanthine <=> Urate. Reaction R02103 or R02107. No gene is listed for this step.

## GDP-DDmanHep biosynthesis, sedoheptulose-7P => GDP-DDmanHep (module M01028, partly present)
(1) Sedoheptulose 7-phosphate <=> D-glycero-alpha-D-manno-Heptose 7-phosphate (R09769, EC 5.3.1.28). Catalysed by D-sedoheptulose 7-phosphate isomerase: gmhA.
(2) D-glycero-alpha-D-manno-Heptose 7-phosphate <=> D-glycero-alpha-D-manno-Heptose 1,7-bisphosphate. Reaction R09770. No gene is listed for this step.
(3) D-glycero-alpha-D-manno-Heptose 1,7-bisphosphate <=> D-glycero-alpha-D-manno-Heptose 1-phosphate. D-glycero-alpha-D-manno-Heptose 1,7-bisphosphate + H2O <=> D-glycero-alpha-D-manno-Heptose 1-phosphate + Orthophosphate (R09771, EC 3.1.3.83). Catalysed by D-glycero-D-manno-heptose 1,7-bisphosphate phosphatase: gmhB.
(4) D-glycero-alpha-D-manno-Heptose 1-phosphate <=> GDP-D-glycero-alpha-D-manno-heptose. Reaction R09772. No gene is listed for this step.

## Further reactions
* 3-Hydroxypropionyl-CoA <=> Propenoyl-CoA. 3-Hydroxypropionyl-CoA <=> Propenoyl-CoA + H2O (R03045, EC 4.2.1.17). Catalysed by 3-hydroxyacyl-CoA dehydrogenase / enoyl-CoA hydratase / 3-hydroxybutyryl-CoA epimerase: fadJ; 3-hydroxyacyl-CoA dehydrogenase / enoyl-CoA hydratase / 3-hydroxybutyryl-CoA epimerase / enoyl-CoA isomerase: fadB.
* Propenoyl-CoA <=> Propanoyl-CoA. Propanoyl-CoA + NADP+ <=> Propenoyl-CoA + NADPH + H+ (R00919, EC 1.3.1.-). Catalysed by acrylyl-CoA reductase (NADPH): adh (PTET_a1766).
* 3-Oxo-OPC8-CoA <=> OPC6-CoA. OPC6-CoA + Acetyl-CoA <=> CoA + 3-Oxo-OPC8-CoA (R07891, EC 2.3.1.16). Catalysed by acetyl-CoA acyltransferase: fadA.
* 3-Oxo-OPC6-CoA <=> OPC4-CoA. OPC4-CoA + Acetyl-CoA <=> CoA + 3-Oxo-OPC6-CoA (R07895, EC 2.3.1.16). Catalysed by acetyl-CoA acyltransferase: fadA.
* 3-Oxo-OPC4-CoA <=> (+)-7-Isojasmonic acid CoA. (+)-7-Isojasmonic acid CoA + Acetyl-CoA <=> CoA + 3-Oxo-OPC4-CoA (R07899, EC 2.3.1.16). Catalysed by acetyl-CoA acyltransferase: fadA.
* 2-Oxoglutarate <=> L-Glutamate. L-Glutamate + NADP+ + H2O <=> 2-Oxoglutarate + Ammonia + NADPH + H+ (R00248, EC 1.4.1.13, 1.4.1.4). Catalysed by glutamate dehydrogenase (NADP+): gdhA (PTET_a1656); glutamate synthase (NADPH) large chain: gltB (PTET_a2067); glutamate synthase (NADPH) small chain: gltD (PTET_a2066).
* trans-Anhydromevalonate 5-phosphate <=> Isopentenyl phosphate. trans-Anhydromevalonate 5-phosphate <=> Isopentenyl phosphate + CO2 (R12895, EC 4.1.1.126). Catalysed by flavin prenyltransferase: ubiX.
* 5-Oxopentanoate <=> Glutarate. 5-Oxopentanoate + NAD+ + H2O <=> Glutarate + NADH + H+ (R02401, EC 1.2.1.20). Catalysed by succinate-semialdehyde dehydrogenase / glutarate-semialdehyde dehydrogenase: gabD (PTET_a0477), gabD (PTET_a0720).
* 1,4-Dihydroxy-2-naphthoyl-CoA <=> 1,4-Dihydroxy-2-naphthoate. 1,4-Dihydroxy-2-naphthoyl-CoA + H2O <=> 1,4-Dihydroxy-2-naphthoate + CoA (R07262, EC 3.1.2.28). Catalysed by 1,4-dihydroxy-2-naphthoyl-CoA hydrolase: PTET_a3350.
* L-Lysine <=> D-Lysine (R00460, EC 5.1.1.10). Catalysed by amino-acid racemase: PTET_a0991.
* 2-Phosphoglycolate <=> Glycolate. 2-Phosphoglycolate + H2O <=> Glycolate + Orthophosphate (R01334, EC 3.1.3.18). Catalysed by phosphoglycolate phosphatase: gph (PTET_a0332), gph (PTET_a1438).
* Hydroxypyruvate <=> D-Glycerate. D-Glycerate + NADP+ <=> Hydroxypyruvate + NADPH + H+ (R01392, EC 1.1.1.79, 1.1.1.81). Catalysed by glyoxylate/hydroxypyruvate reductase: ghrA.
* D-Glycerate <=> 3-Phospho-D-glycerate. ATP + D-Glycerate <=> ADP + 3-Phospho-D-glycerate (R01514, EC 2.7.1.31). Catalysed by D-glycerate 3-kinase: PTET_b0580.
* Uridine <=> alpha-D-Ribose 1-phosphate. Uridine + Orthophosphate <=> Uracil + alpha-D-Ribose 1-phosphate (R01876, EC 2.4.2.2, 2.4.2.3). Catalysed by uridine phosphorylase: udp (PTET_b0491); purine/pyrimidine-nucleoside phosphorylase: PTET_a2700.
* Demethylmenaquinol <=> Menaquinol. Demethylmenaquinol + S-Adenosyl-L-methionine <=> Menaquinol + S-Adenosyl-L-homocysteine (R09736, EC 2.1.1.163). Catalysed by demethylmenaquinone methyltransferase / 2-methoxy-6-polyprenyl-1,4-benzoquinol methylase: ubiE.
* UDP-glucose <=> UDP-glucuronate. UDP-glucose + H2O + 2 NAD+ <=> UDP-glucuronate + 2 NADH + 2 H+ (R00286, EC 1.1.1.22). Catalysed by UDPglucose 6-dehydrogenase: ugd (PTET_a0490).
* Cob(II)yrinate a,c diamide <=> Adenosyl cobyrinate a,c diamide. 2 ATP + 2 Cob(II)yrinate a,c diamide + [Reduced NADPH---hemoprotein reductase] <=> 2 Triphosphate + 2 Adenosyl cobyrinate a,c diamide + [Oxidized NADPH---hemoprotein reductase] (R12184, EC 2.5.1.17). Catalysed by cob(I)alamin adenosyltransferase: cobO (PTET_a2906).
* Adenosyl cobyrinate a,c diamide <=> Adenosyl cobyrinate hexaamide. Adenosyl cobyrinate a,c diamide + 4 L-Glutamine + 4 ATP + 4 H2O <=> Adenosyl cobyrinate hexaamide + 4 L-Glutamate + 4 Orthophosphate + 4 ADP (R05225, EC 6.3.5.10). Catalysed by adenosylcobyric acid synthase: cobQ (PTET_a2907).
* Adenosyl cobyrinate hexaamide <=> Adenosyl cobinamide. ATP + Adenosyl cobyrinate hexaamide + (R)-1-Aminopropan-2-ol <=> ADP + Orthophosphate + Adenosyl cobinamide (R07302, EC 6.3.1.10). Catalysed by adenosylcobinamide-phosphate synthase: cbiB (PTET_a0655).
* Adenosyl cobyrinate hexaamide <=> Adenosyl cobinamide phosphate. Adenosyl cobyrinate hexaamide + D-1-Aminopropan-2-ol O-phosphate + ATP <=> Adenosyl cobinamide phosphate + ADP + Orthophosphate (R06529, EC 6.3.1.10). Catalysed by adenosylcobinamide-phosphate synthase: cbiB.
* 5-Carboxy-2-pentenoyl-CoA <=> (3S)-3-Hydroxyadipyl-CoA. 5-Carboxy-2-pentenoyl-CoA + H2O <=> (3S)-3-Hydroxyadipyl-CoA (R06942, EC 4.2.1.17). Catalysed by 3-hydroxyacyl-CoA dehydrogenase / enoyl-CoA hydratase / 3-hydroxybutyryl-CoA epimerase: fadJ; 3-hydroxyacyl-CoA dehydrogenase / enoyl-CoA hydratase / 3-hydroxybutyryl-CoA epimerase / enoyl-CoA isomerase: fadB.
* (3S)-3-Hydroxyadipyl-CoA <=> 3-Oxoadipyl-CoA. (3S)-3-Hydroxyadipyl-CoA + NAD+ <=> 3-Oxoadipyl-CoA + NADH + H+ (R06941, EC 1.1.1.35). Catalysed by 3-hydroxyacyl-CoA dehydrogenase / enoyl-CoA hydratase / 3-hydroxybutyryl-CoA epimerase: fadJ; 3-hydroxyacyl-CoA dehydrogenase / enoyl-CoA hydratase / 3-hydroxybutyryl-CoA epimerase / enoyl-CoA isomerase: fadB.
* 3-Oxoadipyl-CoA <=> Succinyl-CoA. Succinyl-CoA + Acetyl-CoA <=> CoA + 3-Oxoadipyl-CoA (R00829, EC 2.3.1.16). Catalysed by acetyl-CoA acyltransferase: fadA.
* Coproporphyrin III <=> Fe-coproporphyrin III. Fe-coproporphyrin III + 2 H+ <=> Coproporphyrin III + Fe2+ (R11329, EC 4.99.1.9). Catalysed by protoporphyrin/coproporphyrin ferrochelatase: hemH.
* 3-Hydroxy-L-kynurenine <=> 3-Hydroxyanthranilate. 3-Hydroxy-L-kynurenine + H2O <=> 3-Hydroxyanthranilate + L-Alanine (R02668, EC 3.7.1.3). Catalysed by kynureninase: PTET_a0059, kynU (PTET_a0629).
* L-Galactose <=> L-Galactono-1,4-lactone. L-Galactose + NAD+ <=> L-Galactono-1,4-lactone + NADH + H+ (R07675, EC 1.1.1.122). Catalysed by D-threo-aldose 1-dehydrogenase: PTET_a0451.
* Oxaloacetate <=> L-Aspartate. L-Aspartate + 2-Oxoglutarate <=> Oxaloacetate + L-Glutamate (R00355, EC 2.6.1.1). Catalysed by aspartate aminotransferase: aspC.
* Pyruvate <=> L-Alanine. L-Alanine + 2-Oxoglutarate <=> Pyruvate + L-Glutamate (R00258, EC 2.6.1.2). Catalysed by alanine-synthesizing transaminase: alaA (PTET_a1921).
* N-Acetyl-L-citrulline <=> L-Citrulline. N-Acetyl-L-citrulline + H2O <=> Acetate + L-Citrulline (R09107, EC 3.5.1.16). Catalysed by acetylornithine deacetylase: argE.
* Anthraniloyl-CoA <=> 2-Methylquinolin-4-ol. Anthraniloyl-CoA + 2 Malonyl-CoA <=> 2-Methylquinolin-4-ol + 3 CO2 + 3 CoA (R12049, EC 2.3.1.-). Catalysed by acyl carrier protein: acpP (PTET_a1445).
* Indoleglycerol phosphate <=> Indole. Indoleglycerol phosphate <=> Indole + D-Glyceraldehyde 3-phosphate (R02340, EC 4.2.1.20). Catalysed by tryptophan synthase alpha chain: trpA; tryptophan synthase beta chain: trpB.
* Acetate <=> Acetyl-CoA. ATP + Acetate + CoA <=> AMP + Diphosphate + Acetyl-CoA (R00235, EC 6.2.1.1). Catalysed by acetyl-CoA synthetase: acs (PTET_a2672).
* D-Galactonate <=> 2-Dehydro-3-deoxy-D-galactonate. D-Galactonate <=> 2-Dehydro-3-deoxy-D-galactonate + H2O (R03033, EC 4.2.1.6). Catalysed by galactonate dehydratase: PTET_a3213.
* Thiamin monophosphate <=> Thiamine. Thiamin monophosphate + H2O <=> Thiamine + Orthophosphate (R02135, EC 3.1.3.1, 3.1.3.100). Catalysed by alkaline phosphatase: phoA; ribosome biogenesis GTPase / thiamine phosphate phosphatase: rsgA (PTET_a0400).
* Urate <=> 5-Hydroxyisourate. Urate + NADH + H+ + Oxygen <=> 5-Hydroxyisourate + NAD+ + H2O (R09514, EC 1.14.13.113). Catalysed by FAD-dependent urate hydroxylase: PTET_a2725.
* Starch <=> Maltodextrin. Starch + n H2O <=> (n+1) Maltodextrin (R11261, EC 3.2.1.68). Catalysed by isoamylase: treX (PTET_b0636).
* L-Threonine <=> 2-Oxobutanoate. L-Threonine <=> 2-Oxobutanoate + Ammonia (R00996, EC 4.3.1.19). Catalysed by threonine dehydratase: ilvA (PTET_a0268).
* (Gal)1 (GlcNAc)2 (S)1 <=> (Gal)1 (GlcNAc)1 (S)1. G13074 + H2O <=> G01391 + N-Acetyl-D-glucosamine (R07809, EC 3.2.1.52). Catalysed by hexosaminidase: PTET_b0171.
* (Gal)1 (GlcNAc)2 (S)2 <=> (Gal)1 (GlcNAc)1 (S)1. G13073 + H2O <=> G01391 + N-Acetyl-D-glucosamine 6-sulfate (R07810, EC 3.2.1.52). Catalysed by hexosaminidase: PTET_b0171.
* S-Adenosyl-L-homocysteine <=> S-Ribosyl-L-homocysteine. S-Adenosyl-L-homocysteine + H2O <=> S-Ribosyl-L-homocysteine + Adenine (R00194, EC 3.2.2.9). Catalysed by adenosylhomocysteine nucleosidase: mtnN.
* L-Tryptophan <=> 7-Chloro-L-tryptophan. L-Tryptophan + FADH2 + Cl- + Oxygen + H+ <=> 7-Chloro-L-tryptophan + FAD + 2 H2O (R09570, EC 1.14.19.9). Catalysed by tryptophan 7-halogenase: prnA (PTET_a1596), prnA (PTET_a2158).
* Ammonia <=> L-Glutamine. ATP + L-Glutamate + Ammonia <=> ADP + Orthophosphate + L-Glutamine (R00253, EC 6.3.1.2). Catalysed by glutamine synthetase: glnA (PTET_a0188).
* (2R)-3-Sulfolactate <=> 3-Sulfopyruvate. (2R)-3-Sulfolactate + NAD+ <=> 3-Sulfopyruvate + NADH + H+ (R07136, EC 1.1.1.37). Catalysed by malate dehydrogenase: mdh.
* 3-Oxopropanoate <=> Acetyl-CoA. 3-Oxopropanoate + CoA + NAD+ <=> Acetyl-CoA + CO2 + NADH + H+ (R00705, EC 1.2.1.18, 1.2.1.27). Catalysed by malonate-semialdehyde dehydrogenase (acetylating) / methylmalonate-semialdehyde dehydrogenase: mmsA (PTET_a1740).
* 3-Oxopropanoate <=> Acetyl-CoA. 3-Oxopropanoate + CoA + NADP+ <=> Acetyl-CoA + CO2 + NADPH + H+ (R00706, EC 1.2.1.18). Catalysed by malonate-semialdehyde dehydrogenase (acetylating) / methylmalonate-semialdehyde dehydrogenase: mmsA.
* O-Phospho-L-homoserine <=> L-Threonine. O-Phospho-L-homoserine + H2O <=> L-Threonine + Orthophosphate (R01466, EC 4.2.3.1). Catalysed by threonine synthase: thrC (PTET_a0755).
* Reduced FMN <=> FMN. Reduced FMN + NAD+ <=> FMN + NADH + H+ (R05705, EC 1.5.1.41). Catalysed by NAD(P)H-flavin reductase: fre (PTET_a0116).
* 5-Carboxymethyl-2-hydroxymuconate <=> 5-Carboxy-2-oxohept-3-enedioate (R04379, EC 5.3.3.10). Catalysed by 5-carboxymethyl-2-hydroxymuconate isomerase: hpaF (PTET_a3158), hpaF (PTET_b0400).
* Acetoacetate <=> (R)-3-Hydroxybutanoate. (R)-3-Hydroxybutanoate + NAD+ <=> Acetoacetate + NADH + H+ (R01361, EC 1.1.1.30). Catalysed by 3-hydroxybutyrate dehydrogenase: bdh (PTET_a3438).
* 1-Dephospho-KDO2-lipid A <=> 1-PEtN-KDO2-lipid A. Phosphatidylethanolamine + 1-Dephospho-KDO2-lipid A <=> Diacylglycerol + 1-PEtN-KDO2-lipid A (R12202, EC 2.7.8.43). Catalysed by lipid A ethanolaminephosphotransferase: eptA (PTET_a0263).
* L-Serine <=> Pyruvate. L-Serine <=> Pyruvate + Ammonia (R00220, EC 4.3.1.17, 4.3.1.19). Catalysed by L-serine dehydratase: sdaA (PTET_a2135); threonine dehydratase: ilvA.
* 8-Amino-7-(carboxyamino)nonanoate <=> Dethiobiotin. 8-Amino-7-(carboxyamino)nonanoate + ATP <=> Dethiobiotin + ADP + Orthophosphate (R12934, EC 6.3.3.3). Catalysed by dethiobiotin synthetase: bioD.
* 1D-myo-Inositol 3-phosphate <=> myo-Inositol. 1D-myo-Inositol 3-phosphate + H2O <=> myo-Inositol + Orthophosphate (R01187, EC 3.1.3.25). Catalysed by myo-inositol-1(or 4)-monophosphatase: suhB (PTET_a3166).
* N-Acetylputrescine <=> N4-Acetylaminobutanal. N-Acetylputrescine + H2O + Oxygen <=> N4-Acetylaminobutanal + Ammonia + Hydrogen peroxide (R04025, EC 1.4.3.4). Catalysed by monoamine oxidase: PTET_a1979.
* (S)-Malate <=> Pyruvate + CO2. (S)-Malate + NADP+ <=> Pyruvate + CO2 + NADPH + H+ (R00216, EC 1.1.1.40). Catalysed by malate dehydrogenase (oxaloacetate-decarboxylating)(NADP+): maeB (PTET_a0314).
* UDP-alpha-D-galactose <=> UDP-glucose. UDP-glucose <=> UDP-alpha-D-galactose (R00291, EC 5.1.3.2). Catalysed by UDP-glucose 4-epimerase: galE (PTET_a0380).
* sn-Glycerol 3-phosphate <=> 1-Acyl-sn-glycerol 3-phosphate. sn-Glycerol 3-phosphate + Acyl-CoA <=> 1-Acyl-sn-glycerol 3-phosphate + CoA (R00851, EC 2.3.1.15). Catalysed by glycerol-3-phosphate O-acyltransferase: plsB (PTET_a0161).
* 1-Acyl-sn-glycerol 3-phosphate <=> Phosphatidate. Phosphatidate + CoA <=> 1-Acyl-sn-glycerol 3-phosphate + Acyl-CoA (R02241, EC 2.3.1.51). Catalysed by 1-acyl-sn-glycerol-3-phosphate acyltransferase: plsC (PTET_a2928).
* (S)-1-Pyrroline-5-carboxylate <=> L-Proline. L-Proline + NAD+ <=> (S)-1-Pyrroline-5-carboxylate + NADH + H+ (R01248, EC 1.5.1.2). Catalysed by pyrroline-5-carboxylate reductase: proC.
* Prephenate <=> 3-(4-Hydroxyphenyl)pyruvate. Prephenate + NAD+ <=> 3-(4-Hydroxyphenyl)pyruvate + CO2 + NADH + H+ (R01728, EC 1.3.1.12). Catalysed by chorismate mutase / prephenate dehydrogenase: tyrA.
* Succinate semialdehyde <=> Succinate. Succinate semialdehyde + NAD+ + H2O <=> Succinate + NADH + H+ (R00713, EC 1.2.1.16). Catalysed by succinate-semialdehyde dehydrogenase / glutarate-semialdehyde dehydrogenase: gabD.
* Succinate semialdehyde <=> Succinate. Succinate semialdehyde + NADP+ + H2O <=> Succinate + NADPH + H+ (R00714, EC 1.2.1.16, 1.2.1.79). Catalysed by succinate-semialdehyde dehydrogenase / glutarate-semialdehyde dehydrogenase: gabD.
* alpha-D-Glucose 6-phosphate <=> D-Glucose 1-phosphate. D-Glucose 1-phosphate <=> alpha-D-Glucose 6-phosphate (R00959, EC 5.4.2.2). Catalysed by phosphoglucomutase: pgm.
* L-Ornithine <=> D-Ornithine (R00672, EC 5.1.1.10). Catalysed by amino-acid racemase: PTET_a0991.
* L-Arogenate <=> L-Phenylalanine. L-Arogenate <=> L-Phenylalanine + H2O + CO2 (R00691, EC 4.2.1.51). Catalysed by chorismate mutase / prephenate dehydratase: pheA.
* Thiosulfate <=> Tetrathionate. 2 Thiosulfate + 2 Ferricytochrome c <=> Tetrathionate + 2 Ferrocytochrome c (R00029, EC 1.8.2.2). Catalysed by thiosulfate dehydrogenase: PTET_a1382.
* GDP-4-dehydro-6-deoxy-D-mannose <=> GDP-L-fucose. GDP-L-fucose + NADP+ <=> GDP-4-dehydro-6-deoxy-D-mannose + NADPH + H+ (R05692, EC 1.1.1.271). Catalysed by GDP-L-fucose synthase: fcl.
* Hexadecanoic acid <=> Palmitoyl-CoA. ATP + Hexadecanoic acid + CoA <=> AMP + Palmitoyl-CoA + Diphosphate (R01280, EC 6.2.1.3). Catalysed by long-chain-fatty-acid---CoA ligase: fadD (PTET_b0717).
* D-Ribose 5-phosphate <=> 5-Phospho-alpha-D-ribose 1-diphosphate. ATP + D-Ribose 5-phosphate <=> AMP + 5-Phospho-alpha-D-ribose 1-diphosphate (R01049, EC 2.7.6.1). Catalysed by ribose-phosphate pyrophosphokinase: prsA (PTET_a2256).
* 2-Oxoadipate <=> Glutaryl-CoA. 2-Oxoadipate + CoA + NAD+ <=> Glutaryl-CoA + CO2 + NADH + H+ (R01933, EC 1.2.1.-). Catalysed by dihydrolipoyl dehydrogenase: pdhD; 2-oxoglutarate dehydrogenase E2 component (dihydrolipoamide succinyltransferase): sucB.
